# Terpenoid backbone biosynthesis - Listeria monocytogenes SLCC7179 (serotype 3a)
KEGG pathway lmos00900
Organism: Listeria monocytogenes SLCC7179 (serotype 3a) (Prokaryotes > Bacteria > Bacilli > Listeria)
Projected from a reference pathway through KEGG orthologs, so not all of it need apply to this organism.
Class: Metabolism > Metabolism of terpenoids and polyketides

Terpenoids, also known as isoprenoids, are a large class of natural products consisting of isoprene (C5) units. There are two biosynthetic pathways, the mevalonate pathway and the non-mevalonate pathway or the MEP/DOXP pathway, for the terpenoid building blocks: isopentenyl diphosphate (IPP) and dimethylallyl diphosphate (DMAPP). The action of prenyltransferases then generates higher-order building blocks: geranyl diphosphate (GPP), farsenyl diphosphate (FPP), and geranylgeranyl diphosphate (GGPP), which are the precursors of monoterpenoids (C10), sesquiterpenoids (C15), and diterpenoids (C20), respectively. Condensation of these building blocks gives rise to the precursors of sterols (C30) and carotenoids (C40). The MEP/DOXP pathway is absent in higher animals and fungi, but in green plants the MEP/DOXP and mevalonate pathways co-exist in separate cellular compartments. The MEP/DOXP pathway, operating in the plastids, is responsible for the formation of essential oil monoterpenes and linalyl acetate, some sesquiterpenes, diterpenes, and carotenoids and phytol. The mevalonate pathway, operating in the cytosol, gives rise to triterpenes, sterols, and most sesquiterpenes.

[C5 isoprenoid biosynthesis, non-mevalonate pathway (module M00096, complete in this genome)]
Step 1: D-Glyceraldehyde 3-phosphate + Pyruvate <=> 1-Deoxy-D-xylulose 5-phosphate. Pyruvate + D-Glyceraldehyde 3-phosphate <=> 1-Deoxy-D-xylulose 5-phosphate + CO2 (R05636, EC 2.2.1.7). Catalysed by 1-deoxy-D-xylulose-5-phosphate synthase: dxs (LMOSLCC7179_1335).
Step 2: 1-Deoxy-D-xylulose 5-phosphate => 2-C-Methyl-D-erythritol 4-phosphate. 2-C-Methyl-D-erythritol 4-phosphate + NADP+ <=> 1-Deoxy-D-xylulose 5-phosphate + NADPH + H+ (R05688, EC 1.1.1.267). Catalysed by 1-deoxy-D-xylulose-5-phosphate reductoisomerase: dxr (LMOSLCC7179_1287).
Step 3: 2-C-Methyl-D-erythritol 4-phosphate => 4-(Cytidine 5'-diphospho)-2-C-methyl-D-erythritol. 2-C-Methyl-D-erythritol 4-phosphate + CTP <=> 4-(Cytidine 5'-diphospho)-2-C-methyl-D-erythritol + Diphosphate (R05633, EC 2.7.7.60). Catalysed by 2-C-methyl-D-erythritol 4-phosphate cytidylyltransferase: ispD (LMOSLCC7179_0230).
Step 4: 4-(Cytidine 5'-diphospho)-2-C-methyl-D-erythritol => 2-Phospho-4-(cytidine 5'-diphospho)-2-C-methyl-D-erythritol. 4-(Cytidine 5'-diphospho)-2-C-methyl-D-erythritol + ATP <=> 2-Phospho-4-(cytidine 5'-diphospho)-2-C-methyl-D-erythritol + ADP (R05634, EC 2.7.1.148). Catalysed by 4-diphosphocytidyl-2-C-methyl-D-erythritol kinase: ispE (LMOSLCC7179_0184).
Step 5: 2-Phospho-4-(cytidine 5'-diphospho)-2-C-methyl-D-erythritol => 2-C-Methyl-D-erythritol 2,4-cyclodiphosphate. 2-Phospho-4-(cytidine 5'-diphospho)-2-C-methyl-D-erythritol <=> 2-C-Methyl-D-erythritol 2,4-cyclodiphosphate + CMP (R05637, EC 4.6.1.12). Catalysed by 2-C-methyl-D-erythritol 2,4-cyclodiphosphate synthase: ispF (LMOSLCC7179_0231).
Step 6: 2-C-Methyl-D-erythritol 2,4-cyclodiphosphate => 1-Hydroxy-2-methyl-2-butenyl 4-diphosphate. 2-C-Methyl-D-erythritol 2,4-cyclodiphosphate + 2 Reduced ferredoxin <=> 1-Hydroxy-2-methyl-2-butenyl 4-diphosphate + H2O + 2 Oxidized ferredoxin (R08689, EC 1.17.7.1). Catalysed by (E)-4-hydroxy-3-methylbut-2-enyl-diphosphate synthase: ispG (LMOSLCC7179_1413). Alternatively: 1-Hydroxy-2-methyl-2-butenyl 4-diphosphate + H2O + Oxidized flavodoxin <=> 2-C-Methyl-D-erythritol 2,4-cyclodiphosphate + Reduced flavodoxin (R10859, EC 1.17.7.3). Catalysed by (E)-4-hydroxy-3-methylbut-2-enyl-diphosphate synthase: ispG.
Step 7: 1-Hydroxy-2-methyl-2-butenyl 4-diphosphate => Isopentenyl diphosphate. 1-Hydroxy-2-methyl-2-butenyl 4-diphosphate + 2 Reduced ferredoxin + 2 H+ <=> Isopentenyl diphosphate + 2 Oxidized ferredoxin + H2O (R05884, EC 1.17.7.4). Catalysed by 4-hydroxy-3-methylbut-2-en-1-yl diphosphate reductase: ispH (LMOSLCC7179_1423).
Step 8: Isopentenyl diphosphate <=> Dimethylallyl diphosphate (R01123, EC 5.3.3.2). Catalysed by isopentenyl-diphosphate Delta-isomerase: fni (LMOSLCC7179_1354).

[C10-C20 isoprenoid biosynthesis, bacteria (module M00364, complete in this genome)]
Step 1: Dimethylallyl diphosphate + Isopentenyl diphosphate => Geranyl diphosphate. Dimethylallyl diphosphate + Isopentenyl diphosphate <=> Diphosphate + Geranyl diphosphate (R01658, EC 2.5.1.1). Catalysed by geranylgeranyl diphosphate synthase, type II: LMOSLCC7179_1333.
Step 2: Geranyl diphosphate + Isopentenyl diphosphate => trans,trans-Farnesyl diphosphate. Geranyl diphosphate + Isopentenyl diphosphate <=> Diphosphate + trans,trans-Farnesyl diphosphate (R02003, EC 2.5.1.10). Catalysed by geranylgeranyl diphosphate synthase, type II: LMOSLCC7179_1333.
Step 3: trans,trans-Farnesyl diphosphate + Isopentenyl diphosphate => Geranylgeranyl diphosphate. trans,trans-Farnesyl diphosphate + Isopentenyl diphosphate <=> Diphosphate + Geranylgeranyl diphosphate (R02061, EC 2.5.1.29). Catalysed by geranylgeranyl diphosphate synthase, type II: LMOSLCC7179_1333.

[C5 isoprenoid biosynthesis, mevalonate pathway (module M00095, partly present)]
Step 1: Acetyl-CoA <=> Acetoacetyl-CoA. 2 Acetyl-CoA <=> CoA + Acetoacetyl-CoA (R00238, EC 2.3.1.9). Catalysed by acetyl-CoA C-acetyltransferase: LMOSLCC7179_1386.
Step 2: Acetoacetyl-CoA + Acetyl-CoA => (S)-3-Hydroxy-3-methylglutaryl-CoA. (S)-3-Hydroxy-3-methylglutaryl-CoA + CoA <=> Acetyl-CoA + H2O + Acetoacetyl-CoA (R01978, EC 2.3.3.10). Catalysed by hydroxymethylglutaryl-CoA synthase: mvaS (LMOSLCC7179_1387).
Step 3: (S)-3-Hydroxy-3-methylglutaryl-CoA => (R)-Mevalonate. Reaction R02082. No gene is listed for this step.
Step 4: (R)-Mevalonate => (R)-5-Phosphomevalonate. ATP + (R)-Mevalonate <=> ADP + (R)-5-Phosphomevalonate (R02245, EC 2.7.1.36). Catalysed by mevalonate kinase: mvk (LMOSLCC7179_0011).
Step 5: (R)-5-Phosphomevalonate => (R)-5-Diphosphomevalonate. ATP + (R)-5-Phosphomevalonate <=> ADP + (R)-5-Diphosphomevalonate (R03245, EC 2.7.4.2). Catalysed by phosphomevalonate kinase: LMOSLCC7179_0012.
Step 6: (R)-5-Diphosphomevalonate => Isopentenyl diphosphate. Reaction R01121. No gene is listed for this step.
Step 7: Isopentenyl diphosphate <=> Dimethylallyl diphosphate. Reaction R01123 (fni), as in step 8 of module M00096.

[Further reactions]
  (S)-3-Hydroxy-3-methylglutaryl-CoA <=> (R)-Mevalonate. (R)-Mevalonate + CoA + 2 NAD+ <=> (S)-3-Hydroxy-3-methylglutaryl-CoA + 2 NADH + 2 H+ (R02081, EC 1.1.1.88). Catalysed by hydroxymethylglutaryl-CoA reductase: LMOSLCC7179_0803.
  1-Hydroxy-2-methyl-2-butenyl 4-diphosphate => Dimethylallyl diphosphate. Dimethylallyl diphosphate + 2 Oxidized ferredoxin + H2O <=> 1-Hydroxy-2-methyl-2-butenyl 4-diphosphate + 2 Reduced ferredoxin + 2 H+ (R08210, EC 1.17.7.4). Catalysed by 4-hydroxy-3-methylbut-2-en-1-yl diphosphate reductase: ispH.
  trans,trans-Farnesyl diphosphate => di-trans,poly-cis-Undecaprenyl diphosphate. trans,trans-Farnesyl diphosphate + 8 Isopentenyl diphosphate <=> di-trans,poly-cis-Undecaprenyl diphosphate + 8 Diphosphate (R06447, EC 2.5.1.31). Catalysed by undecaprenyl diphosphate synthase: uppS (LMOSLCC7179_1285).
  trans,trans-Farnesyl diphosphate => all-trans-Heptaprenyl diphosphate. trans,trans-Farnesyl diphosphate + 4 Isopentenyl diphosphate <=> all-trans-Heptaprenyl diphosphate + 4 Diphosphate (R09247, EC 2.5.1.30). Catalysed by heptaprenyl diphosphate synthase component 1: hepS (LMOSLCC7179_1904); heptaprenyl diphosphate synthase component 2: hepT (LMOSLCC7179_1902).

[Compounds on the reference map, across all species]
Pyruvate; Acetyl-CoA; D-Glyceraldehyde 3-phosphate; Isopentenyl diphosphate; Dimethylallyl diphosphate; Acetoacetyl-CoA; Geranyl diphosphate; Geranylgeranyl diphosphate; (S)-3-Hydroxy-3-methylglutaryl-CoA; (R)-Mevalonate; trans,trans-Farnesyl diphosphate; (R)-5-Phosphomevalonate; (2E,6E)-Farnesol; (R)-5-Diphosphomevalonate; all-trans-Hexaprenyl diphosphate; cis-1,4-Polyisoprene; 2-trans,6-trans-Farnesal; all-trans-Nonaprenyl diphosphate; all-trans-Octaprenyl diphosphate; all-trans-Heptaprenyl diphosphate; Protein C-terminal S-farnesyl-L-cysteine; di-trans,poly-cis-Undecaprenyl diphosphate; Protein C-terminal S-farnesyl-L-cysteine methyl ester; Phytyl diphosphate; ditrans,polycis-Polyprenyl diphosphate; Polyprenol; 2-C-Methyl-D-erythritol 4-phosphate; 4-(Cytidine 5'-diphospho)-2-C-methyl-D-erythritol; 2-Phospho-4-(cytidine 5'-diphospho)-2-C-methyl-D-erythritol; 1-Deoxy-D-xylulose 5-phosphate; 2-C-Methyl-D-erythritol 2,4-cyclodiphosphate; 1-Hydroxy-2-methyl-2-butenyl 4-diphosphate; Isoprene; 2-cis,6-trans-Farnesyl diphosphate; all-trans-Decaprenyl diphosphate; trans,octacis-Decaprenyl diphosphate; Farnesylcysteine; 2-cis,6-cis-Farnesyl diphosphate; tritrans,heptacis-Undecaprenyl diphosphate; trans,polycis-Polyprenyl diphosphate; S-Farnesyl protein; trans,trans-Farnesyl phosphate; Isopentenyl phosphate; (R)-Mevalonate 3-phosphate; (R)-Mevalonate 3,5-bisphosphate; trans-Anhydromevalonate 5-phosphate

[Modules complete in this genome]
  C10-C20 isoprenoid biosynthesis, bacteria (M00364)
  C5 isoprenoid biosynthesis, non-mevalonate pathway (M00096)

[Related pathways]
  Glycolysis / Gluconeogenesis; Ubiquinone and other terpenoid-quinone biosynthesis; Cysteine and methionine metabolism; Carotenoid biosynthesis
